One subsystem of AGORA2 Mycobacterium abscessus 4S 0726 RA, a genome-scale metabolic model of Mycobacterium abscessus 4S 0726 RA, version 2.01: 6 reactions and 6 genes.
Reactions are grouped by the subsystem they have in other AGORA2 strains.

- D-Fructose 1-phosphate <=> Dihydroxyacetone phosphate + D-Glyceraldehyde in the cytoplasm. D-Fructose 1-Phosphate D-Glyceraldehyde-3-Phosphate-Lyase (EC 4.1.2.13), encoded by HJ85_RS03625.
- D-Mannose 1-phosphate <=> D-Mannose 6-phosphate in the cytoplasm. Phosphomannomutase (EC 5.4.2.8), encoded by HJ85_RS07010.
- D-Mannose 6-phosphate <=> D-Fructose 6-phosphate in the cytoplasm. Mannose-6-Phosphate Isomerase (EC 5.3.1.8), encoded by HJ85_RS07020.
- D-Fructose 6-phosphate + hydrogenphosphate => Acetyl phosphate + D-Erythrose 4-phosphate + Water in the cytoplasm. D-Fructose-6-phosphate D-erythrose-4-phosphate-lyase (EC 4.1.2.22), encoded by HJ85_RS12600.
- Nicotinamide adenine dinucleotide + D-glucitol => D-Fructose + proton + Nicotinamide adenine dinucleotide - reduced in the cytoplasm. D-Sorbitol Dehydrogenase (D-Fructose Producing) (EC 1.1.1.14, 1.1.1.15), encoded by HJ85_RS21245.
- ATP + D-Fructose => ADP + D-Fructose 6-phosphate + proton in the cytoplasm. Hexokinase (D-Fructose:ATP) (EC 2.7.1.1, 2.7.1.4), encoded by HJ85_RS21910.

Subsystem: Fructose and mannose metabolism